One subsystem of EMBL GEMs Ruminococcus gauvreauii DSM 19829, a genome-scale metabolic model of Ruminococcus gauvreauii DSM 19829: 77 reactions and 83 genes.
The model file names no subsystems; reactions are grouped by the subsystem or pathway that their identifiers have in BiGG, VMH, KEGG or MetaCyc, so a group may be only a fragment of its pathway.

- N-Acetylneuraminate -> N-Acetyl-D-mannosamine + Pyruvate in the cytosol. N-Acetylneuraminate lyase (EC 4.1.3.3), encoded by WP_028529028.1.
- N-Acetyl-D-mannosamine + ATP -> N-Acetyl-D-mannosamine 6-phosphate + ADP + H+ in the cytosol. N-acetyl-D-mannosamine kinase (EC 2.7.1.60), encoded by WP_028530287.1.
- N-Acetyl-D-mannosamine 6-phosphate <-> N-Acetyl-D-glucosamine 6-phosphate in the cytosol. N-acetylmannosamine 6-phosphate epimerase (EC 5.1.3.9), encoded by WP_028529027.1.
- N-Acetyl-D-glucosamine 6-phosphate + H2O -> Acetate + D-Glucosamine 6-phosphate in the cytosol. N-acetylglucosamine-6-phosphate deacetylase (EC 3.5.1.25), encoded by WP_028529034.1.
- D-Glucosamine 6-phosphate + H2O -> D-Fructose 6-phosphate + Ammonium in the cytosol. Glucosamine-6-phosphate deaminase (EC 3.5.99.6), encoded by WP_028529033.1.
- D-Fructose 6-phosphate + H2O -> D-Fructose + Phosphate in the cytosol. D-fructose 6-phosphate phosphatase, encoded by WP_028529166.1.
- ATP + D-Fructose -> ADP + D-Fructose 6-phosphate + H+ in the cytosol. Hexokinase (D-fructose:ATP) (EC 2.7.1.4), encoded by WP_028528291.1.
- Methylisocitrate <-> Pyruvate + Succinate in the cytosol. Methylisocitrate lyase (EC 4.1.3.30), no gene assigned.
- Propanoyl-CoA + Succinate -> Propionate (n-C3:0) + Succinyl-CoA in the cytosol. Propanoyl-CoA: succinate CoA-transferase (EC 2.8.3.1), encoded by WP_028528039.1.
- ATP + Coenzyme A + Propionate (n-C3:0) -> ADP + Phosphate + Propanoyl-CoA in the cytosol. Acetate-CoA ligase (ADP-forming) (EC 6.2.1.13), no gene assigned.
- H2O + Oxaloacetate + Propanoyl-CoA -> 2-Methylcitrate + Coenzyme A + H+ in the cytosol. 2-methylcitrate synthase (EC 2.3.3.5), encoded by WP_044983319.1.
- 2-Oxobutanoate + Coenzyme A + Ferredoxin (oxidized form 4:2) <-> CO2 + H+ + Propanoyl-CoA + Ferredoxin (reduced form 4:2) in the cytosol. Pyruvate synthase, no gene assigned.
- Butanal + H2O + Ferredoxin (oxidized form 4:2) <-> Butyrate (n-C4:0) + 3 H+ + Ferredoxin (reduced form 4:2) in the cytosol. Butyraldehyde:ferredoxin oxidoreductase, no gene assigned.
- Phosphate + Propanoyl-CoA -> Coenzyme A + Propanoyl phosphate in the cytosol. Phosphate acetyltransferase (EC 2.3.1.8), encoded by WP_028528140.1.
- ADP + Propanoyl phosphate <-> ATP + Propionate (n-C3:0) in the cytosol. Propionate kinase (EC 2.7.2.15), encoded by WP_028528915.1.
- Methanol + Nicotinamide adenine dinucleotide <-> Formaldehyde + H+ + Nicotinamide adenine dinucleotide - reduced in the cytosol. Alcohol dehydrogenase (methanol) (EC 1.1.1.244), encoded by WP_028529005.1.
- D-Glyceraldehyde + H+ + Nicotinamide adenine dinucleotide - reduced <-> Glycerol + Nicotinamide adenine dinucleotide in the cytosol. Alcohol dehydrogenase (glycerol) (EC 1.1.1.72), encoded by WP_028528430.1 or WP_028529005.1.
- Glycerol + Nicotinamide adenine dinucleotide -> Dihydroxyacetone + H+ + Nicotinamide adenine dinucleotide - reduced in the cytosol. Glycerol dehydrogenase (EC 1.1.1.6), encoded by WP_028527689.1.
- ATP + Glycerol -> ADP + Glycerol 3-phosphate + H+ in the cytosol. Glycerol kinase (EC 2.7.1.30), encoded by WP_028527740.1 or WP_028528403.1.
- Glycerol 3-phosphate + Nicotinamide adenine dinucleotide phosphate <-> Dihydroxyacetone phosphate + H+ + Nicotinamide adenine dinucleotide phosphate - reduced in the cytosol. Glycerol-3-phosphate dehydrogenase (NADP) (EC 1.1.1.94), encoded by WP_028528946.1.
- D-Tagatose 1,6-biphosphate <-> Dihydroxyacetone phosphate + Glyceraldehyde 3-phosphate in the cytosol. Tagatose-bisphosphate aldolase (EC 4.1.2.40), no gene assigned.
- Glycerol 3-phosphate + H2O -> Glycerol + Phosphate in the cytosol. Glycerol-3-phosphatase (EC 3.1.3.21), encoded by WP_028529166.1.
- Nicotinamide adenine dinucleotide + Butanol <-> Butanal + H+ + Nicotinamide adenine dinucleotide - reduced in the cytosol. Alcohol dehydrogenase (butanol) (EC 1.1.1, 1.1.1.-), encoded by WP_028529005.1.
- Butanal + H2O + Nicotinamide adenine dinucleotide -> Butyrate (n-C4:0) + 2 H+ + Nicotinamide adenine dinucleotide - reduced in the cytosol. Aldehyde dehydrogenase (butanal, NAD), encoded by WP_083963324.1.
- D Arabinose <-> D-Ribulose in the cytosol. L-fucose isomerase (EC 5.3.1.3), encoded by WP_028529742.1.
- L-Arabinose <-> L-Ribulose in the cytosol. L-arabinose isomerase (EC 5.3.1.4), no gene assigned.
- ATP + L-Ribulose -> ADP + H+ + L-Ribulose 5-phosphate in the cytosol. L-ribulokinase (L-ribulose) (EC 2.7.1.16), encoded by WP_028529298.1 or WP_028530155.1.
- L-Ribulose 5-phosphate <-> D-Xylulose 5-phosphate in the cytosol. L-ribulose-phosphate 4-epimerase (EC 5.1.3.4), encoded by WP_028530156.1.
- L-ascorbate-6-phosphate + H2O -> 3-keto-L-gulonate-6-phosphate + H+ in the cytosol. L-ascorbate 6-phosphate lactonase (EC 3.1.1.-), encoded by WP_028527266.1.
- 3-keto-L-gulonate-6-phosphate + H+ -> CO2 + L-Xylulose 5-phosphate in the cytosol. 3-keto-L-gulonate 6-phosphate decarboxylase (EC 4.1.1.85), no gene assigned.
- L-Xylulose 5-phosphate -> L-Ribulose 5-phosphate in the cytosol. L-xylulose 5-phosphate 3-epimerase (EC 5.1.3.22), encoded by WP_028530156.1 or WP_083963404.1.
- H2O + Cyclic diguanosine monophosphate -> H+ + 5-Phosphoguanylyl(3->5)guanosine in the cytosol. 3,5-cyclic-nucleotide phosphodiesterase, encoded by WP_028527448.1 or WP_028528323.1 or WP_028528601.1 or WP_028528746.1 or WP_028530473.1 or WP_044982941.1 or WP_044983069.1 or WP_049898312.1.
- Cytidine + H2O -> Cytosine + D-Ribose in the cytosol. Cytidine hydrolase (EC 3.2.2.8), encoded by WP_028527736.1.
- ATP + D-Ribose -> ADP + H+ + Alpha-D-Ribose 5-phosphate in the cytosol. Ribokinase (EC 2.7.1.15), encoded by WP_028527410.1 or WP_028528286.1 or WP_028528303.1.
- Alpha-D-Ribose 1-phosphate <-> Alpha-D-Ribose 5-phosphate in the cytosol. Phosphopentomutase (EC 5.4.2, 5.4.2.2, 5.4.2.7), encoded by WP_028528260.1.
- H2O + Alpha-D-Ribose 5-phosphate -> Phosphate + D-Ribose in the cytosol. Ribose 5-phosphate phosphatase, encoded by WP_028529166.1.
- ATP + Deoxyribose -> 2-Deoxy-D-ribose 5-phosphate + ADP + H+ in the cytosol. Deoxyribokinase (EC 2.7.1.15), encoded by WP_028527410.1 or WP_028528303.1.
- 2-Deoxy-D-ribose 5-phosphate -> Acetaldehyde + Glyceraldehyde 3-phosphate in the cytosol. Deoxyribose-phosphate aldolase (EC 4.1.2.4), encoded by WP_028528261.1.
- Acetaldehyde + H2O + Nicotinamide adenine dinucleotide -> Acetate + 2 H+ + Nicotinamide adenine dinucleotide - reduced in the cytosol. Aldehyde dehydrogenase (acetaldehyde, NAD) (EC 1.2.1.5), encoded by WP_028527568.1 or WP_028529006.1 or WP_083963324.1.
- 2-Deoxy-D-ribose 1-phosphate <-> 2-Deoxy-D-ribose 5-phosphate in the cytosol. Phosphopentomutase 2 (deoxyribose) (EC 5.4.2.7), encoded by WP_028528260.1.
- H2O + Sucrose 6-phosphate -> D-Fructose + D-Glucose 6-phosphate in the cytosol. Beta-fructofuranosidase (EC 3.2.1.26), encoded by WP_028528982.1 or WP_028530070.1.
- D-Glucose 1-phosphate <-> D-Glucose 6-phosphate in the cytosol. Phosphoglucomutase (EC 5.4.2.5), encoded by WP_028528343.1 or WP_028528870.1 or WP_028529703.1 or WP_028529959.1 or WP_028530177.1 or WP_083963452.1.
- ATP + D-Fructose 1-phosphate -> ADP + D-Fructose 1,6-bisphosphate + H+ in the cytosol. Fructose-1-phosphate kinase (EC 2.7.1.56), encoded by WP_028529291.1.
- H2O + Melibiose -> D-Galactose + D-Glucose in the cytosol. A-galactosidase (melibiose) (EC 3.2.1.22), encoded by WP_028528498.1 or WP_028530152.1.
- ATP + D-Galactose <-> ADP + Alpha-D-Galactose 1-phosphate + H+ in the cytosol. Galactokinase (EC 2.7.1.6), encoded by WP_028529918.1.
- Alpha-D-Galactose 1-phosphate + UDPglucose <-> D-Glucose 1-phosphate + UDPgalactose in the cytosol. UDPglucose--hexose-1-phosphate uridylyltransferase (EC 2.7.7.12), no gene assigned.
- UDPglucose <-> UDPgalactose in the cytosol. UDPglucose 4-epimerase (EC 5.1.3.2), encoded by WP_028529532.1 or WP_028529919.1 or WP_028530213.1 or WP_044983599.1.
- D-Glucarate -> 5-Dehydro-4-deoxy-D-glucarate + H2O in the cytosol. Glucarate dehydratase (EC 4.2.1.40), no gene assigned.
- 5-Dehydro-4-deoxy-D-glucarate -> 2-Hydroxy-3-oxopropanoate + Pyruvate in the cytosol. 5-dehydro-4-deoxyglucarate aldolase (EC 4.1.2.20), encoded by WP_083963120.1.
- Hydroxypyruvate <-> 2-Hydroxy-3-oxopropanoate in the cytosol. Hydroxypyruvate isomerase (EC 5.3.1.22), encoded by WP_028528001.1 or WP_028529924.1.
- Galactitol 1-phosphate + Nicotinamide adenine dinucleotide <-> H+ + Nicotinamide adenine dinucleotide - reduced + D-Tagatose 6-phosphate in the cytosol. Galactitol-1-phosphate dehydrogenase (EC 1.1.1.251, 1.1.1.), encoded by WP_028528415.1 or WP_083963480.1.
- ATP + D-Tagatose 6-phosphate -> ADP + H+ + D-Tagatose 1,6-biphosphate in the cytosol. Phosphofructokinase (EC 2.7.1.56), encoded by WP_028527745.1 or WP_028529144.1 or WP_028530297.1.
- ATP + D-Gluconate -> 6-Phospho-D-gluconate + ADP + H+ in the cytosol. Gluconokinase (EC 2.7.1.12), encoded by WP_028529906.1.
- H+ + Hydroxypyruvate + Nicotinamide adenine dinucleotide - reduced -> (R)-Glycerate + Nicotinamide adenine dinucleotide in the cytosol. Hydroxypyruvate reductase (NADH) (EC 1.1.1.81), encoded by WP_028527697.1 or WP_028528755.1.
- Myo-Inositol + Nicotinamide adenine dinucleotide phosphate <-> H+ + Nicotinamide adenine dinucleotide phosphate - reduced + 2-Inosose in the cytosol. Ketoinositol reductase, encoded by WP_028530031.1 or WP_028530251.1.
- H2O + L-Lactaldehyde + Nicotinamide adenine dinucleotide -> 2 H+ + L-Lactate + Nicotinamide adenine dinucleotide - reduced in the cytosol. Lactaldehyde dehydrogenase (EC 1.2.1.22), encoded by WP_028528430.1 or WP_083963324.1 or WP_083963349.1.
- H+ + L-Lactaldehyde + Nicotinamide adenine dinucleotide - reduced <-> (S)-Propane-1,2-diol + Nicotinamide adenine dinucleotide in the cytosol. Lacaldehyde reductase (S-propane-1,2-diol forming) (EC 1.1.1.77), encoded by WP_028529005.1 or WP_028529006.1.
- H+ + (S)-Methylmalonyl-CoA -> CO2 + Propanoyl-CoA in the cytosol. Methylmalonyl-CoA decarboxylase (EC 4.1.1.9), no gene assigned.
- Trehalose <-> Maltose in the cytosol. Maltose trehalose isomerase (EC 5.4.99.16), no gene assigned.
- Maltose + Maltotriose -> D-Glucose + Maltotetraose in the cytosol. Amylomaltase (maltotriose) (EC 2.4.1.25), encoded by WP_028527315.1.
- Maltose + Maltotetraose -> D-Glucose + Maltopentaose in the cytosol. Amylomaltase (maltotetraose) (EC 2.4.1.25), encoded by WP_028527315.1.
- Maltose + Maltopentaose -> D-Glucose + Maltohexaose in the cytosol. Amylomaltase (maltopentaose) (EC 2.4.1.25), encoded by WP_028527315.1.
- Maltose + Maltohexaose -> D-Glucose + Maltoheptaose in the cytosol. Amylomaltase (maltohexaose) (EC 2.4.1.25), encoded by WP_028527315.1.
- H2O + Maltoheptaose -> D-Glucose + Maltohexaose in the cytosol. Maltodextrin glucosidase (maltoheptaose) (EC 3.2.1.20), encoded by WP_028528498.1 or WP_028530152.1.
- H2O + Maltohexaose -> D-Glucose + Maltopentaose in the cytosol. Maltodextrin glucosidase (maltohexaose) (EC 3.2.1.20), encoded by WP_028528498.1 or WP_028530152.1.
- H2O + Maltopentaose -> D-Glucose + Maltotetraose in the cytosol. Maltodextrin glucosidase (maltopentaose) (EC 3.2.1.74), encoded by WP_028528498.1 or WP_028530152.1.
- H2O + Maltotetraose -> D-Glucose + Maltotriose in the cytosol. Maltodextrin glucosidase (maltotetraose), encoded by WP_028527712.1 or WP_028528498.1 or WP_028530152.1.
- H2O + Maltotriose -> D-Glucose + Maltose in the cytosol. Maltodextrin glucosidase (maltotriose) (EC 3.2.1.20), encoded by WP_028527712.1 or WP_028528498.1 or WP_028530152.1.
- 2-Oxobutanoate + Coenzyme A -> Formate + Propanoyl-CoA in the cytosol. 2-Oxobutanoate formate lyase (EC 2.3.1.54), encoded by WP_028528055.1 or (WP_028528055.1 and WP_044983103.1).
- ATP + Coenzyme A + Phenylacetic acid -> AMP + Phenylacetyl-CoA + Diphosphate in the cytosol. Phenylacetate-CoA ligase (EC 6.2.1.30), encoded by WP_049898198.1.
- 2-Phosphoglycolate + H2O -> Glycolate + Phosphate in the cytosol. Phosphoglycolate phosphatase (EC 3.1.3.18), encoded by WP_028529001.1 or WP_044983024.1 or WP_044983696.1 or WP_083963292.1.
- D-Mannose 1-phosphate <-> D-Mannose 6-phosphate in the cytosol. Phosphomannomutase (EC 5.4.2.8), encoded by WP_028528508.1 or WP_028529959.1.
- H2O + Sucrose -> D-Fructose + D-Glucose in the cytosol. Sucrose hydrolyzing enzyme (EC 3.2.1.48), encoded by WP_028528982.1 or WP_028530070.1.
- L-tartrate -> H2O + Oxaloacetate in the cytosol. L(+)-tartrate dehydratase (EC 4.2.1.32), encoded by WP_028529407.1 and WP_028529408.1.
- H2O + Uridine -> D-Ribose + Uracil in the cytosol. Uridine hydrolase (EC 3.2.2.3), encoded by WP_028527736.1.
- D-Xylose <-> D-Xylulose in the cytosol. Xylose isomerase (EC 5.3.1.5), no gene assigned.
- ATP + D-Xylulose -> ADP + H+ + D-Xylulose 5-phosphate in the cytosol. Xylulokinase (EC 2.7.1.17), encoded by WP_028529038.1 or WP_028529298.1 or WP_028529906.1.

Subsystem: Alternate Carbon Metabolism